One subsystem of AGORA2 Pseudomonas psychrophila HA 4, a genome-scale metabolic model of Pseudomonas psychrophila HA 4, version 2.01: 10 reactions and 14 genes.
Reactions are grouped by the subsystem they have in other AGORA2 strains.

reaction | equation | compartment | EC | gene rule | PMID
glutamate racemase | D-Glutamate <=> L-glutamate | cytoplasm | 5.1.1.3 | B347_RS0106420 | -
Glutamine Synthetase | ATP + L-glutamate + Ammonium => ADP + L-glutamine + H+ + phosphate | cytoplasm | 6.3.1.2 | B347_RS0116470 or B347_RS0121370 | -
glutaminase | L-glutamine + H2O => L-glutamate + Ammonium | cytoplasm | 1.4.1.13, 1.4.7.1, 3.5.1.2, 3.5.1.38, 4.3.3.6, 6.3.4.2, 6.3.5.2, 6.3.5.4, 6.3.5.5 | B347_RS0116910 | -
Glutamate Decarboxylase | L-glutamate + H+ => 4-Aminobutanoate + CO2 | cytoplasm | 4.1.1.15 | B347_RS0116915 | -
4-aminobutyrate transaminase | 4-Aminobutanoate + 2-Oxoglutarate => L-glutamate + Succinic semialdehyde | cytoplasm | 2.6.1.19 | B347_RS0109805 or B347_RS0104175 | -
glutamate dehydrogenase (NAD) | L-glutamate + H2O + NAD+ => 2-Oxoglutarate + H+ + NADH + Ammonium | cytoplasm | 1.4.1.4 | B347_RS0109420 | -
glutamate dehydrogenase (NADP) | L-glutamate + H2O + NADP+ <=> 2-Oxoglutarate + H+ + NADPH + Ammonium | cytoplasm | 1.4.1.4 | B347_RS0122210 | -
L-Glutamate:NADP+ oxidoreductase (transaminating) | 2 L-glutamate + NADP+ <=> 2-Oxoglutarate + L-glutamine + H+ + NADPH | cytoplasm | 1.4.1.13 | (B347_RS0117860 or B347_RS0116150 or B347_RS0120300) and B347_RS0120295 | -
1-pyrroline-5-carboxylate dehydrogenase | 1-Pyrroline-5-carboxylate + 2 H2O + NAD+ => L-glutamate + H+ + NADH | cytoplasm | 1.5.1.12 | B347_RS0120100 | -
1-pyrroline-5-carboxylate dehydrogenase | L-Glutamate 5-semialdehyde + H2O + NAD+ => L-glutamate + 2 H+ + NADH | cytoplasm | 1.5.1.12 | B347_RS0120100 | -

Subsystem: Glutamate metabolism